One subsystem of AGORA2 Escherichia coli 179100, a genome-scale metabolic model of Escherichia coli 179100, version 2.01: 207 reactions and 71 genes (part 2 of 2).

reaction | equation | compartment | EC | gene rule | PMID
isotetradecanoyl-glycerol-3-phosphate O-acyltransferase | Glycerol 3-phosphate + proton + fa1coa,Iso-C14:0 CoA Isotetradecanoyl-CoA => 1-isotetradecanoyl-sn-glycerol 3-phosphate (12-methyl-tridecanoyl, iso-C14) + Coenzyme A | cytosol | 2.3.1.15 | (EC179100_RS03585 or WP_001272796.1) or (EC179100_RS18335 and EC179100_RS08445) | -
isotetradecanoyl-1-acylglycerol-3-phosphate O-acyltransferase | 1-isotetradecanoyl-sn-glycerol 3-phosphate (12-methyl-tridecanoyl, iso-C14) + fa1coa,Iso-C14:0 CoA Isotetradecanoyl-CoA => Coenzyme A + proton + 1,2-diisotetradecanoyl-sn-glycerol 3-phosphate (12-methyl-tridecanoyl, iso-C14) | cytosol | 2.3.1.51 | WP_000965712.1 or EC179100_RS08620 | -
isotetradecanoyl-phosphatidate cytidylyltransferase | CTP + proton + 1,2-diisotetradecanoyl-sn-glycerol 3-phosphate (12-methyl-tridecanoyl, iso-C14) => CDP-1,2-diisotetradecanoylglycerol (12-methyl-tridecanoyl, iso-C14) + Diphosphate | cytosol | 2.7.7.41 | EC179100_RS23545 or WP_000922446.1 or EC179100_RS16975 | -
isotetradecanoyl-CDPdiacylglycerolsn-glycerol-3-phosphate 3-phosphatidyltransferase | CDP-1,2-diisotetradecanoylglycerol (12-methyl-tridecanoyl, iso-C14) + Glycerol 3-phosphate => CMP + proton + Phosphatidylglycerophosphate (12-methyltridecanoyl, iso-C14) | cytosol | 2.7.8.5 | EC179100_RS16980 or EC179100_RS14445 or WP_001160187.1 | -
isotetradecanoyl-Phosphatidylglycerophosphate phosphohydrolase | Water + Phosphatidylglycerophosphate (12-methyltridecanoyl, iso-C14) => Phosphatidylglycerol (12-methyltridecanoyl, iso-C14) + hydrogenphosphate | cytosol | 3.1.3.27 | (EC179100_RS22505 or WP_000154044.1) or (EC179100_RS17455 or WP_001256538.1) | -
isotetradecanoyl-CDPdiacylglycerol-serine O-phosphatidyltransferase | CDP-1,2-diisotetradecanoylglycerol (12-methyl-tridecanoyl, iso-C14) + L-serine => CMP + proton + Phosphatidylserine (12-methyl-tridecanoyl, iso-C14) | cytosol | 2.7.8.8 | EC179100_RS10730 | -
isotetradecanoyl-phosphatidylserine decarboxylase | proton + Phosphatidylserine (12-methyl-tridecanoyl, iso-C14) => Carbon dioxide + Phosphatidylethanolamine (12-methyl-tridecanoyl, iso-C14) | cytosol | 4.1.1.65 | EC179100_RS02755 | -
isopentadecanoyl-glycerol-3-phosphate O-acyltransferase | Glycerol 3-phosphate + proton + fa3coa,Iso-C15:0 CoA Isopentadecanoyl-CoA => 1-isopentadecanoyl-sn-glycerol 3-phosphate (13-methyl-tetradecanoyl, iso-C15) + Coenzyme A | cytosol | 2.3.1.15 | (EC179100_RS03585 or WP_001272796.1) or (EC179100_RS18335 and EC179100_RS08445) | -
isopentadecanoyl-1-acylglycerol-3-phosphate O-acyltransferase | 1-isopentadecanoyl-sn-glycerol 3-phosphate (13-methyl-tetradecanoyl, iso-C15) + fa3coa,Iso-C15:0 CoA Isopentadecanoyl-CoA => Coenzyme A + proton + 1,2-diisopentadecanoyl-sn-glycerol 3-phosphate (13-methyl-tetradecanoyl, iso-C15) | cytosol | 2.3.1.51 | WP_000965712.1 or EC179100_RS08620 | -
isopentadecanoyl-phosphatidate cytidylyltransferase | CTP + proton + 1,2-diisopentadecanoyl-sn-glycerol 3-phosphate (13-methyl-tetradecanoyl, iso-C15) => CDP-1,2-diisopentadecanoylglycerol (13-methyl-tetradecanoyl, iso-C15) + Diphosphate | cytosol | 2.7.7.41 | EC179100_RS16975 or WP_000922446.1 or EC179100_RS23545 | -
isopentadecanoyl-CDPdiacylglycerolsn-glycerol-3-phosphate 3-phosphatidyltransferase | CDP-1,2-diisopentadecanoylglycerol (13-methyl-tetradecanoyl, iso-C15) + Glycerol 3-phosphate => CMP + proton + Phosphatidylglycerophosphate (13-methyltetradecanoyl, iso-C15) | cytosol | 2.7.8.5 | EC179100_RS14445 or EC179100_RS16980 or WP_001160187.1 | -
isopentadecanoyl-Phosphatidylglycerophosphate phosphohydrolase | Water + Phosphatidylglycerophosphate (13-methyltetradecanoyl, iso-C15) => Phosphatidylglycerol (13-methyltetradecanoyl, iso-C15) + hydrogenphosphate | cytosol | 3.1.3.27 | (EC179100_RS22505 or WP_000154044.1) or (WP_001256538.1 or EC179100_RS17455) | -
isopentadecanoyl-CDPdiacylglycerol-serine O-phosphatidyltransferase | CDP-1,2-diisopentadecanoylglycerol (13-methyl-tetradecanoyl, iso-C15) + L-serine => CMP + proton + Phosphatidylserine (13-methyl-tetradecanoyl, iso-C15) | cytosol | 2.7.8.8 | EC179100_RS10730 | -
isopentadecanoyl-phosphatidylserine decarboxylase | proton + Phosphatidylserine (13-methyl-tetradecanoyl, iso-C15) => Carbon dioxide + Phosphatidylethanolamine (13-methyl-tetradecanoyl, iso-C15) | cytosol | 4.1.1.65 | EC179100_RS02755 | -
isohexadecanoyl-glycerol-3-phosphate O-acyltransferase | Glycerol 3-phosphate + proton + fa6coa,Iso-C16:0 CoA Isohexadecanoyl-CoA => 1-isohexadecanoyl-sn-glycerol 3-phosphate (14-methyl-pentadecanoyl, iso-C16) + Coenzyme A | cytosol | 2.3.1.15 | (EC179100_RS03585 or WP_001272796.1) or (EC179100_RS18335 and EC179100_RS08445) | -
isohexadecanoyl-1-acylglycerol-3-phosphate O-acyltransferase | 1-isohexadecanoyl-sn-glycerol 3-phosphate (14-methyl-pentadecanoyl, iso-C16) + fa6coa,Iso-C16:0 CoA Isohexadecanoyl-CoA => Coenzyme A + proton + 1,2-diisohexadecanoyl-sn-glycerol 3-phosphate (14-methyl-pentadecanoyl, iso-C16) | cytosol | 2.3.1.51 | WP_000965712.1 or EC179100_RS08620 | -
isohexadecanoyl-phosphatidate cytidylyltransferase | CTP + proton + 1,2-diisohexadecanoyl-sn-glycerol 3-phosphate (14-methyl-pentadecanoyl, iso-C16) => CDP-1,2-diisohexadecanoylglycerol (14-methyl-pentadecanoyl, iso-C16) + Diphosphate | cytosol | 2.7.7.41 | WP_000922446.1 or EC179100_RS16975 or EC179100_RS23545 | -
isohexadecanoyl-CDPdiacylglycerolsn-glycerol-3-phosphate 3-phosphatidyltransferase | CDP-1,2-diisohexadecanoylglycerol (14-methyl-pentadecanoyl, iso-C16) + Glycerol 3-phosphate => CMP + proton + Phosphatidylglycerophosphate (14-methylpentadecanoyl, iso-C16) | cytosol | 2.7.8.5 | EC179100_RS14445 or EC179100_RS16980 or WP_001160187.1 | -
isohexadecanoyl-Phosphatidylglycerophosphate phosphohydrolase | Water + Phosphatidylglycerophosphate (14-methylpentadecanoyl, iso-C16) => Phosphatidylglycerol (14-methylpentadecanoyl, iso-C16) + hydrogenphosphate | cytosol | 3.1.3.27 | (EC179100_RS22505 or WP_000154044.1) or (WP_001256538.1 or EC179100_RS17455) | -
isohexadecanoyl-CDPdiacylglycerol-serine O-phosphatidyltransferase | CDP-1,2-diisohexadecanoylglycerol (14-methyl-pentadecanoyl, iso-C16) + L-serine => CMP + proton + Phosphatidylserine (14-methyl-pentadecanoyl, iso-C16) | cytosol | 2.7.8.8 | EC179100_RS10730 | -
isohexadecanoyl-phosphatidylserine decarboxylase | proton + Phosphatidylserine (14-methyl-pentadecanoyl, iso-C16) => Carbon dioxide + Phosphatidylethanolamine (14-methyl-pentadecanoyl, iso-C16) | cytosol | 4.1.1.65 | EC179100_RS02755 | -
isoheptadecanoyl-glycerol-3-phosphate O-acyltransferase | Glycerol 3-phosphate + fa11coa, Iso-C17:0 CoA Isoheptadecanoyl-CoA => 1-isoheptadecanoyl-sn-glycerol 3-phosphate (15-methyl-hexadecanoyl, iso-C17) + Coenzyme A | cytosol | 2.3.1.15 | (EC179100_RS03585 or WP_001272796.1) or (EC179100_RS18335 and EC179100_RS08445) | -
isoheptadecanoyl-1-acylglycerol-3-phosphate O-acyltransferase | 1-isoheptadecanoyl-sn-glycerol 3-phosphate (15-methyl-hexadecanoyl, iso-C17) + fa11coa, Iso-C17:0 CoA Isoheptadecanoyl-CoA => Coenzyme A + 1,2-diisoheptadecanoyl-sn-glycerol 3-phosphate (15-methyl-hexadecanoyl, iso-C17) | cytosol | 2.3.1.51 | WP_000965712.1 or EC179100_RS08620 | -
isoheptadecanoyl-phosphatidate cytidylyltransferase | CTP + proton + 1,2-diisoheptadecanoyl-sn-glycerol 3-phosphate (15-methyl-hexadecanoyl, iso-C17) => CDP-1,2-diisoheptadecanoylglycerol (15-methyl-hexadecanoyl, iso-C17) + Diphosphate | cytosol | 2.7.7.41 | EC179100_RS16975 or WP_000922446.1 or EC179100_RS23545 | -
isoheptadecanoyl-CDPdiacylglycerolsn-glycerol-3-phosphate 3-phosphatidyltransferase | CDP-1,2-diisoheptadecanoylglycerol (15-methyl-hexadecanoyl, iso-C17) + Glycerol 3-phosphate => CMP + proton + Phosphatidylglycerophosphate (15-methyl-hexadecanoyl, iso-C17) | cytosol | 2.7.8.5 | WP_001160187.1 or EC179100_RS14445 or EC179100_RS16980 | -
isoheptadecanoyl-Phosphatidylglycerophosphate phosphohydrolase | Water + Phosphatidylglycerophosphate (15-methyl-hexadecanoyl, iso-C17) => Phosphatidylglycerol (15-methyl-hexadecanoyl, iso-C17) + hydrogenphosphate | cytosol | 3.1.3.27 | (WP_000154044.1 or EC179100_RS22505) or (WP_001256538.1 or EC179100_RS17455) | -
isoheptadecanoyl-CDPdiacylglycerol-serine O-phosphatidyltransferase | CDP-1,2-diisoheptadecanoylglycerol (15-methyl-hexadecanoyl, iso-C17) + L-serine => CMP + proton + Phosphatidylserine (15-methyl-hexadecanoyl, iso-C17) | cytosol | 2.7.8.8 | EC179100_RS10730 | -
isoheptadecanoyl-phosphatidylserine decarboxylase | proton + Phosphatidylserine (15-methyl-hexadecanoyl, iso-C17) => Carbon dioxide + Phosphatidylethanolamine (15-methyl-hexadecanoyl, iso-C17) | cytosol | 4.1.1.65 | EC179100_RS02755 | -
Glycerol-3-Phosphate Dehydrogenase (NAD) | Glycerol 3-phosphate + Nicotinamide adenine dinucleotide <=> Dihydroxyacetone phosphate + proton + Nicotinamide adenine dinucleotide - reduced | cytosol | 1.1.1.94 | EC179100_RS05890 or EC179100_RS05890 | -
Alkaline Phosphatase | Dihydroxyacetone phosphate + Water => glycerone + hydrogenphosphate | cytosol | 3.1.3.1 | WP_000814402.1 or EC179100_RS22670 | -
Acyl-CoA:glycerone-phosphate O-acyltransferase | Acyl coenzyme A + Dihydroxyacetone phosphate <=> 1-acylglycerone 3-phosphate(2-) + Coenzyme A + proton | cytosol | - | EC179100_RS03745 or WP_001122789.1 | -
glycerol-3-phosphate dehydrogenase (NADP) | Glycerol 3-phosphate + Nicotinamide adenine dinucleotide phosphate => Dihydroxyacetone phosphate + proton + Nicotinamide adenine dinucleotide phosphate - reduced | cytosol | 1.1.1.94 | EC179100_RS05890 or EC179100_RS05890 | -
glycerol-3-phosphate dehydrogenase (ubiquinone-8) | Glycerol 3-phosphate + Ubiquinone-8 => Dihydroxyacetone phosphate + Ubiquinol-8 | cytosol | 1.1.99.5 | WP_001504787.1 | -
glycerol-3-phosphate dehydrogenase (menaquinone-8) | Glycerol 3-phosphate + Menaquinone 8 => Dihydroxyacetone phosphate + Menaquinol 8 | cytosol | 1.1.99.5 | EC179100_RS06875 or ((WP_000857257.1 or EC179100_RS13005) and (EC179100_RS13000 or WP_001209921.1)) | -
glycerol-3-phosphate dehydrogenase (demethylmenaquinone-8) | 2-Demethylmenaquinone 8 + Glycerol 3-phosphate => 2-Demethylmenaquinol 8 + Dihydroxyacetone phosphate | cytosol | 1.1.99.5 | EC179100_RS06875 or ((WP_001209921.1 or EC179100_RS13000) and (WP_000857257.1 or EC179100_RS13005)) | -
glycerol 3 phosphate dehydrogenase FAD irreversible | Flavin adenine dinucleotide oxidized + Glycerol 3-phosphate => Dihydroxyacetone phosphate + Flavin adenine dinucleotide reduced | cytosol | - | (EC179100_RS13000 or WP_001209921.1) or EC179100_RS06875 or (WP_000857257.1 or EC179100_RS13005) or WP_001504787.1 | -
Glycerophosphodiester glycerophosphohydrolase | Glycerophosphodiester + Water <=> Glycerol 3-phosphate + proton + alcohol | cytosol | - | WP_001504462.1 | -
Glycerol:NADP+ Oxidoreductase | Glycerol + Nicotinamide adenine dinucleotide phosphate <=> D-Glyceraldehyde + proton + Nicotinamide adenine dinucleotide phosphate - reduced | cytosol | 1.1.1.72 | WP_001058807.1 | -
Phosphatidylserine syntase (n-C14:0) | CDP-1,2-ditetradecanoylglycerol + L-serine => CMP + proton + phosphatidylserine (ditetradecanoyl, n-C14:0) | cytosol | 2.7.8.8 | EC179100_RS10730 | -
Phosphatidylserine decarboxylase (n-C14:0) | proton + phosphatidylserine (ditetradecanoyl, n-C14:0) => Carbon dioxide + phosphatidylethanolamine (ditetradecanoyl, n-C14:0) | cytosol | 4.1.1.65 | EC179100_RS02755 | -
N-Acyl-L-amino-acid amidohydrolase | N-Acyl-L-amino acid + Water <=> R total + proton + L-2-Amino acid | cytosol | - | WP_001474508.1 | -
6-carboxyhexanoate-CoA ligase | ATP + Coenzyme A + Pimelate => AMP + Pimeloyl-CoA + Diphosphate | cytosol | 6.2.1.14 | - | -
diacylglycerol kinase (n-C12:0) | 1,2-Diacyl-sn-glycerol (didodecanoyl, n-C12:0) + ATP => ADP + proton + 1,2-didodecanoyl-sn-glycerol 3-phosphate | cytosol | 2.7.1.107 | WP_000002907.1 or EC179100_RS03580 | -
diacylglycerol kinase (n-C14:0) | 1,2-Diacyl-sn-glycerol (ditetradecanoyl, n-C14:0) + ATP => ADP + proton + 1,2-ditetradecanoyl-sn-glycerol 3-phosphate | cytosol | 2.7.1.107 | WP_000002907.1 or EC179100_RS03580 | -
diacylglycerol kinase (n-C14:1) | 1,2-Diacyl-sn-glycerol (ditetradec-7-enoyl, n-C14:1) + ATP => ADP + proton + 1,2-ditetradec-7-enoyl-sn-glycerol 3-phosphate | cytosol | 2.7.1.107 | EC179100_RS03580 or WP_000002907.1 | -
diacylglycerol kinase (n-C16:0) | 1,2-Diacyl-sn-glycerol (dihexadecanoyl, n-C16:0) + ATP => ADP + proton + 1,2-dihexadecanoyl-sn-glycerol 3-phosphate | cytosol | 2.7.1.107 | WP_000002907.1 or EC179100_RS03580 | -
diacylglycerol kinase (n-C16:1) | 1,2-Diacyl-sn-glycerol (dihexadec-9-enoyl, n-C16:1) + ATP => ADP + proton + 1,2-dihexadec-9-enoyl-sn-glycerol 3-phosphate | cytosol | 2.7.1.107 | EC179100_RS03580 or WP_000002907.1 | -
diacylglycerol kinase (n-C18:0) | 1,2-Diacyl-sn-glycerol (dioctadecanoyl, n-C18:0) + ATP => ADP + proton + 1,2-dioctadecanoyl-sn-glycerol 3-phosphate | cytosol | 2.7.1.107 | WP_000002907.1 or EC179100_RS03580 | -
diacylglycerol kinase (n-C18:1) | 1,2-Diacyl-sn-glycerol (dioctadec-11-enoyl, n-C18:1) + ATP => ADP + proton + 1,2-dioctadec-11-enoyl-sn-glycerol 3-phosphate | cytosol | 2.7.1.107 | EC179100_RS03580 or WP_000002907.1 | -
Ethanolamine-Phosphate Cytidylyltransferase | (2-Aminoethyl)phosphonate + CTP + proton => CMP-2-aminoethylphosphonate + Diphosphate | cytosol | 2.7.7.14 | EC179100_RS21395 | -
Glycerol 1,2-cyclic phosphate 2-glycerophosphohydrolase | Glycerol 1,2-cyclic phosphate + Water <=> DL-Glyceryl 1-phosphate | cytosol | - | WP_001504462.1 | -
Glycerophosphodiester Phosphodiesterase (Glycerophosphocholine) | sn-Glycero-3-phosphocholine + Water => Choline + Glycerol 3-phosphate + proton | cytosol | 3.1.4.2, 3.1.4.46 | (EC179100_RS06755 or WP_000073609.1) or EC179100_RS13015 or WP_001504462.1 | -
Choline dehydrogenase (NADP) | Choline + Nicotinamide adenine dinucleotide phosphate <=> betaine aldehyde + proton + Nicotinamide adenine dinucleotide phosphate - reduced | cytosol | - | WP_032305062.1 or EC179100_RS02575 or EC179100_RS06000 or EC179100_RS17640 or EC179100_RS22925 or EC179100_RS04575 or WP_000737352.1 or EC179100_RS16530 | -
Phosphatidylcholine:Sterol O-Acyltransferase | cholesterol + Phosphatidylcholine => lysophosphatidylcholine + cholesterol ester | cytosol | 2.3.1.43 | EC179100_RS20300 or WP_000118833.1 | -
Lysolecithin 2,3-acylmutase | 2-Acyl-Sn-Glycero-3-Phosphocholine <=> lysophosphatidylcholine | cytosol | - | WP_000071134.1 or EC179100_RS07805 | -
anteisoheptadecanoyl-Diacylglycerol kinase | 1,2-Dianteisoheptadecanoyl-sn-glycerol + ATP => ADP + proton + 1,2-dianteisoheptadecanoyl-sn-glycerol 3-phosphate (14-methyl-hexadecanoyl, anteiso-C17) | cytosol | 2.7.1.107 | WP_000002907.1 or EC179100_RS03580 | -
anteisopentadecanoyl-Diacylglycerol kinase | 1,2-Dianteisopentadecanoyl-sn-glycerol + ATP => ADP + proton + 1,2-dianteisopentadecanoyl-sn-glycerol 3-phosphate (12-methyl-tetradecanoyl, anteiso-C15) | cytosol | 2.7.1.107 | EC179100_RS03580 or WP_000002907.1 | -
isoheptadecanoyl-Diacylglycerol kinase | 1,2-Diisoheptadecanoyl-sn-glycerol + ATP => ADP + proton + 1,2-diisoheptadecanoyl-sn-glycerol 3-phosphate (15-methyl-hexadecanoyl, iso-C17) | cytosol | 2.7.1.107 | EC179100_RS03580 or WP_000002907.1 | -
isohexadecanoyl-Diacylglycerol kinase | 1,2-Diisohexadecanoyl-sn-glycerol + ATP => ADP + proton + 1,2-diisohexadecanoyl-sn-glycerol 3-phosphate (14-methyl-pentadecanoyl, iso-C16) | cytosol | 2.7.1.107 | EC179100_RS03580 or WP_000002907.1 | -
isopentadecanoyl-Diacylglycerol kinase | 1,2-Diisopentadecanoyl-sn-glycerol + ATP => ADP + proton + 1,2-diisopentadecanoyl-sn-glycerol 3-phosphate (13-methyl-tetradecanoyl, iso-C15) | cytosol | 2.7.1.107 | WP_000002907.1 or EC179100_RS03580 | -
isotetradecanoyl-Diacylglycerol kinase | 1,2-Diisotetradecanoyl-sn-glycerol + ATP => ADP + proton + 1,2-diisotetradecanoyl-sn-glycerol 3-phosphate (12-methyl-tridecanoyl, iso-C14) | cytosol | 2.7.1.107 | WP_000002907.1 or EC179100_RS03580 | -
Lysophospholipase L1 (2-acylglycerophosphoethanolamine, n-C12:0) | 1-Acyl-sn-glycero-3-phosphoethanolamine (n-C12:0) + Water => laurate + sn-Glycero-3-phosphoethanolamine + proton | cytosol | 3.1.1.5 | EC179100_RS04815 | -
Glycerophosphodiester phosphodiesterase (Glycerophosphoethanolamine) | sn-Glycero-3-phosphoethanolamine + Water => Ethanolamine + Glycerol 3-phosphate + proton | cytosol | 3.1.4.46 | (EC179100_RS06755 or WP_000073609.1) or EC179100_RS13015 or WP_001504462.1 | -
Lysophospholipase L1 (2-acylglycerophosphoethanolamine, n-C14:0) | 1-Acyl-sn-glycero-3-phosphoethanolamine (n-C14:0) + Water => sn-Glycero-3-phosphoethanolamine + proton + tetradecanoate (n-C14:0) | cytosol | 3.1.1.5 | EC179100_RS04815 | -
Lysophospholipase L1 (2-acylglycerophosphoethanolamine, n-C14:1) | 1-Acyl-sn-glycero-3-phosphoethanolamine (n-C14:1) + Water => sn-Glycero-3-phosphoethanolamine + proton + tetradecenoate (n-C14:1) | cytosol | 3.1.1.5 | EC179100_RS04815 | -
Lysophospholipase L1 (2-acylglycerophosphoethanolamine, n-C16:0) | 1-Acyl-sn-glycero-3-phosphoethanolamine (n-C16:0) + Water => sn-Glycero-3-phosphoethanolamine + proton + Hexadecanoate (n-C16:0) | cytosol | 3.1.1.5 | EC179100_RS04815 | -
Lysophospholipase L1 (2-acylglycerophosphoethanolamine, n-C16:1) | 1-Acyl-sn-glycero-3-phosphoethanolamine (n-C16:1) + Water => sn-Glycero-3-phosphoethanolamine + proton + Hexadecenoate (n-C16:1) | cytosol | 3.1.1.5 | EC179100_RS04815 | -
Lysophospholipase L1 (2-acylglycerophosphoethanolamine, n-C18:0) | 1-Acyl-sn-glycero-3-phosphoethanolamine (n-C18:0) + Water => sn-Glycero-3-phosphoethanolamine + proton + octadecanoate (n-C18:0) | cytosol | 3.1.1.5 | EC179100_RS04815 | -
Lysophospholipase L1 (2-acylglycerophosphoethanolamine, n-C18:1) | 1-Acyl-sn-glycero-3-phosphoethanolamine (n-C18:1) + Water => sn-Glycero-3-phosphoethanolamine + proton + octadecenoate (n-C18:1) | cytosol | 3.1.1.5 | EC179100_RS04815 | -
Lysophospholipase L1 (2-acylglycerophosphoglycerol, n-C12:0) | 1-Acyl-sn-glycero-3-phosphoglycerol (n-C12:0) + Water => laurate + Glycerophosphoglycerol + proton | cytosol | 3.1.1.5 | EC179100_RS04815 | -
Glycerophosphodiester phosphodiesterase (Glycerophosphoglycerol) | Glycerophosphoglycerol + Water => Glycerol 3-phosphate + Glycerol + proton | cytosol | 3.1.4.46 | (WP_000073609.1 or EC179100_RS06755) or EC179100_RS13015 | -
Lysophospholipase L1 (2-acylglycerophosphoglycerol, n-C14:0) | 1-Acyl-sn-glycero-3-phosphoglycerol (n-C14:0) + Water => Glycerophosphoglycerol + proton + tetradecanoate (n-C14:0) | cytosol | 3.1.1.5 | EC179100_RS04815 | -
Lysophospholipase L1 (2-acylglycerophosphoglycerol, n-C14:1) | 1-Acyl-sn-glycero-3-phosphoglycerol (n-C14:1) + Water => Glycerophosphoglycerol + proton + tetradecenoate (n-C14:1) | cytosol | 3.1.1.5 | EC179100_RS04815 | -
Lysophospholipase L1 (2-acylglycerophosphoglycerol, n-C16:0) | 1-Acyl-sn-glycero-3-phosphoglycerol (n-C16:0) + Water => Glycerophosphoglycerol + proton + Hexadecanoate (n-C16:0) | cytosol | 3.1.1.5 | EC179100_RS04815 | -
Lysophospholipase L1 (2-acylglycerophosphoglycerol, n-C16:1) | 1-Acyl-sn-glycero-3-phosphoglycerol (n-C16:1) + Water => Glycerophosphoglycerol + proton + Hexadecenoate (n-C16:1) | cytosol | 3.1.1.5 | EC179100_RS04815 | -
Lysophospholipase L1 (2-acylglycerophosphoglycerol, n-C18:0) | 1-Acyl-sn-glycero-3-phosphoglycerol (n-C18:0) + Water => Glycerophosphoglycerol + proton + octadecanoate (n-C18:0) | cytosol | 3.1.1.5 | EC179100_RS04815 | -
Lysophospholipase L1 (2-acylglycerophosphoglycerol, n-C18:1) | 1-Acyl-sn-glycero-3-phosphoglycerol (n-C18:1) + Water => Glycerophosphoglycerol + proton + octadecenoate (n-C18:1) | cytosol | 3.1.1.5 | EC179100_RS04815 | -
Lysophospholipase L2 (2-acylglycerophosphotidate, n-C12:0) | 2-dodecanoyl-sn-glycerol 3-phosphate + Water => laurate + Glycerol 3-phosphate + 2 proton | cytosol | 3.1.1.5 | EC179100_RS04815 | -
Lysophospholipase L2 (2-acylglycerophosphotidate, n-C14:0) | 2-tetradecanoyl-sn-glycerol 3-phosphate + Water => Glycerol 3-phosphate + 2 proton + tetradecanoate (n-C14:0) | cytosol | 3.1.1.5 | EC179100_RS04815 | -
Lysophospholipase L2 (2-acylglycerophosphotidate, n-C14:1) | 2-tetradec-7-enoyl-sn-glycerol 3-phosphate + Water => Glycerol 3-phosphate + 2 proton + tetradecenoate (n-C14:1) | cytosol | 3.1.1.5 | EC179100_RS04815 | -
Lysophospholipase L2 (2-acylglycerophosphotidate, n-C16:0) | 2-hexadecanoyl-sn-glycerol 3-phosphate + Water => Glycerol 3-phosphate + 2 proton + Hexadecanoate (n-C16:0) | cytosol | 3.1.1.5 | EC179100_RS04815 | -
Lysophospholipase L2 (2-acylglycerophosphotidate, n-C16:1) | 2-hexadec-9-enoyl-sn-glycerol 3-phosphate + Water => Glycerol 3-phosphate + 2 proton + Hexadecenoate (n-C16:1) | cytosol | 3.1.1.5 | EC179100_RS04815 | -
Lysophospholipase L2 (2-acylglycerophosphotidate, n-C18:0) | 2-octadecanoyl-sn-glycerol 3-phosphate + Water => Glycerol 3-phosphate + 2 proton + octadecanoate (n-C18:0) | cytosol | 3.1.1.5 | EC179100_RS04815 | -
Lysophospholipase L2 (2-acylglycerophosphotidate, n-C18:1) | 2-octadec-11-enoyl-sn-glycerol 3-phosphate + Water => Glycerol 3-phosphate + 2 proton + octadecenoate (n-C18:1) | cytosol | 3.1.1.5 | EC179100_RS04815 | -
Lysophospholipase L2 (2-acylglycerophosphoethanolamine, n-C12:0) | 2-Acyl-sn-glycero-3-phosphoethanolamine (n-C12:0) + Water => laurate + sn-Glycero-3-phosphoethanolamine + proton | cytosol | 3.1.1.5 | EC179100_RS04815 | -
Lysophospholipase L2 (2-acylglycerophosphoethanolamine, n-C14:0) | 2-Acyl-sn-glycero-3-phosphoethanolamine (n-C14:0) + Water => sn-Glycero-3-phosphoethanolamine + proton + tetradecanoate (n-C14:0) | cytosol | 3.1.1.5 | EC179100_RS04815 | -
Lysophospholipase L2 (2-acylglycerophosphoethanolamine, n-C14:1) | 2-Acyl-sn-glycero-3-phosphoethanolamine (n-C14:1) + Water => sn-Glycero-3-phosphoethanolamine + proton + tetradecenoate (n-C14:1) | cytosol | 3.1.1.5 | EC179100_RS04815 | -
Lysophospholipase L2 (2-acylglycerophosphoethanolamine, n-C16:0) | 2-Acyl-sn-glycero-3-phosphoethanolamine (n-C16:0) + Water => sn-Glycero-3-phosphoethanolamine + proton + Hexadecanoate (n-C16:0) | cytosol | 3.1.1.5 | EC179100_RS04815 | -
Lysophospholipase L2 (2-acylglycerophosphoethanolamine, n-C16:1) | 2-Acyl-sn-glycero-3-phosphoethanolamine (n-C16:1) + Water => sn-Glycero-3-phosphoethanolamine + proton + Hexadecenoate (n-C16:1) | cytosol | 3.1.1.5 | EC179100_RS04815 | -
Lysophospholipase L2 (2-acylglycerophosphoethanolamine, n-C18:0) | 2-Acyl-sn-glycero-3-phosphoethanolamine (n-C18:0) + Water => sn-Glycero-3-phosphoethanolamine + proton + octadecanoate (n-C18:0) | cytosol | 3.1.1.5 | EC179100_RS04815 | -
Lysophospholipase L2 (2-acylglycerophosphoethanolamine, n-C18:1) | 2-Acyl-sn-glycero-3-phosphoethanolamine (n-C18:1) + Water => sn-Glycero-3-phosphoethanolamine + proton + octadecenoate (n-C18:1) | cytosol | 3.1.1.5 | EC179100_RS04815 | -
Lysophospholipase L2 (2-acylglycerophosphoglycerol, n-C12:0) | 2-Acyl-sn-glycero-3-phosphoglycerol (n-C12:0) + Water => laurate + Glycerophosphoglycerol + proton | cytosol | 3.1.1.5 | EC179100_RS04815 | -
Lysophospholipase L2 (2-acylglycerophosphoglycerol, n-C14:0) | 2-Acyl-sn-glycero-3-phosphoglycerol (n-C14:0) + Water => Glycerophosphoglycerol + proton + tetradecanoate (n-C14:0) | cytosol | 3.1.1.5 | EC179100_RS04815 | -
Lysophospholipase L2 (2-acylglycerophosphoglycerol, n-C14:1) | 2-Acyl-sn-glycero-3-phosphoglycerol (n-C14:1) + Water => Glycerophosphoglycerol + proton + tetradecenoate (n-C14:1) | cytosol | 3.1.1.5 | EC179100_RS04815 | -
Lysophospholipase L2 (2-acylglycerophosphoglycerol, n-C16:0) | 2-Acyl-sn-glycero-3-phosphoglycerol (n-C16:0) + Water => Glycerophosphoglycerol + proton + Hexadecanoate (n-C16:0) | cytosol | 3.1.1.5 | EC179100_RS04815 | -
Lysophospholipase L2 (2-acylglycerophosphoglycerol, n-C16:1) | 2-Acyl-sn-glycero-3-phosphoglycerol (n-C16:1) + Water => Glycerophosphoglycerol + proton + Hexadecenoate (n-C16:1) | cytosol | 3.1.1.5 | EC179100_RS04815 | -
Lysophospholipase L2 (2-acylglycerophosphoglycerol, n-C18:0) | 2-Acyl-sn-glycero-3-phosphoglycerol (n-C18:0) + Water => Glycerophosphoglycerol + proton + octadecanoate (n-C18:0) | cytosol | 3.1.1.5 | EC179100_RS04815 | -
Lysophospholipase L2 (2-acylglycerophosphoglycerol, n-C18:1) | 2-Acyl-sn-glycero-3-phosphoglycerol (n-C18:1) + Water => Glycerophosphoglycerol + proton + octadecenoate (n-C18:1) | cytosol | 3.1.1.5 | EC179100_RS04815 | -
Serine-phosphoethanolamine ethanolaminephosphohydrolase | Water + Serine phosphoethanolamine <=> O-phosphonatoethanaminium(1-) + proton + L-serine | cytosol | - | EC179100_RS08570 | -
Phosphoethanolamine Cytidyltransferase | CTP + O-phosphonatoethanaminium(1-) + proton => CDP-ethanolamine(1-) + Diphosphate | cytosol | 2.7.7.14 | EC179100_RS21395 | -
Alkyl Acylglycerol Phosphoethanolamine Transferase | 1-alkyl 2-acylglycerol + CDP-ethanolamine(1-) + proton => 1-alkyl 2-acylglycerol 3-phosphoethanolamine + CMP + Water | cytosol | - | EC179100_RS23970 or WP_000964126.1 | -
S-Adenosyl-L-Methionine:Ethanolamine-Phosphate N-Methyltransferase | S-Adenosyl-L-methionine + O-phosphonatoethanaminium(1-) <=> N-methylethanolaminium phosphate(1-) + S-Adenosyl-L-homocysteine + proton | cytosol | 2.1.1.103 | WP_000139042.1 | -
CTP:N-methylethanolamine-phosphate cytidylyltransferase | N-methylethanolaminium phosphate(1-) + CTP + proton <=> CDP-N-methylethanolamine + Diphosphate | cytosol | - | WP_000246138.1 or EC179100_RS10065 | -

Subsystem: Glycerophospholipid metabolism